One subsystem of AGORA2 Streptococcus agalactiae GB00219, a genome-scale metabolic model of Streptococcus agalactiae GB00219, version 2.01: 14 reactions and 16 genes.

- ATP + NAD+ -> ADP + H+ + NADP+ in the cytosol. NAD Kinase (EC 2.7.1.23), encoded by SAG0317_RS20545. Rhea 18632; KEGG R00104; MetaNetX MNXR101882.
- dTTP + NAD+ -> dTDP + H+ + NADP+ in the cytosol. NAD kinase (dTTP) (EC 2.7.1.23), encoded by SAG0317_RS20545. MetaNetX MNXR94325.
- ATP + H+ + NMN -> NAD+ + Diphosphate in the cytosol. nicotinamide-nucleotide adenylyltransferase (EC 2.7.7.1, 2.7.7.18), encoded by SAG0317_RS14335. Rhea 21363; KEGG R00137; MetaNetX MNXR95841.
- ADP + H+ + NMN -> ATP + N-Ribosylnicotinamide in the cytosol. NMN phosphatase (EC 3.1.3.2), encoded by SAG0317_RS20130. MetaNetX MNXR4644.
- phosphate + N-Ribosylnicotinamide <-> H+ + Nicotinamide + alpha-D-Ribose 1-phosphate in the cytosol. Purine-Nucleoside Phosphorylase (EC 2.4.2.-, 2.4.2.1), encoded by (SAG0317_RS20985 or SAG0317_RS20975) or SAG0317_RS20985 or (WP_000173383.1 or deoD [WP_000022113.1]). KEGG R02294; MetaNetX MNXR103048.
- H2O + Nicotinamide -> Nicotinate + Ammonium in the cytosol. nicotinamidase (EC 3.5.1.19), encoded by SAG0317_RS14275. MetaNetX MNXR83458.
- H+ + Nicotinate + 5-Phospho-alpha-D-ribose 1-diphosphate -> Nicotinate D-ribonucleotide + Diphosphate in the cytosol. NAPRTase (EC 2.4.2.11), encoded by SAG0317_RS18570 or QOR44_RS01680 [WP_000276183.1]. MetaNetX MNXR101910.
- ATP + H+ + Nicotinate D-ribonucleotide -> Deamino-NAD+ + Diphosphate in the cytosol. Nicotinate-Nucleotide Adenylyltransferase (EC 2.7.7.1, 2.7.7.18), encoded by 1154908.3.734_4.peg. Rhea 22863; KEGG R03005; MetaNetX MNXR101978.
- ATP + Deamino-NAD+ + Ammonium -> AMP + H+ + NAD+ + Diphosphate in the cytosol. NAD synthase (nh3) (EC 6.3.1.5, 6.3.5.1), encoded by 1154908.3.1594.peg. Rhea 21191; KEGG R00189; MetaNetX MNXR101897.
- ATP + Deamino-NAD+ + L-glutamine + H2O -> AMP + L-glutamate + H+ + NAD+ + Diphosphate in the cytosol. NAD Synthase (Glutamine-Hydrolysing) (EC 6.3.5.1), encoded by WP_001042263.1. Rhea 24387; KEGG R00257; MetaNetX MNXR97678.
- 5,6-Dimethylbenzimidazole + Nicotinate D-ribonucleotide -> N1-(5-Phospho-alpha-D-ribosyl)-5,6-dimethylbenzimidazole + H+ + Nicotinate in the cytosol. Nicotinate-nucleotide dimethylbenzimidazole phosphoribosyltransferase (EC 2.4.2.21), no gene assigned. MetaNetX MNXR3837.
- H+ + Nicotinate + alpha-D-Ribose 1-phosphate <-> Nicotinate D-ribonucleoside + phosphate in the cytosol. nucleotide phosphatase (EC 2.4.2.1), encoded by (SAG0317_RS20975 or SAG0317_RS20985) or (WP_000173383.1 or deoD [WP_000022113.1]). MetaNetX MNXR3856.
- H2O + Nicotinate D-ribonucleotide -> Nicotinate D-ribonucleoside + phosphate in the cytosol. Nicotinate D-Ribonucleotide Phosphohydrolase (EC 3.1.3.-, 3.1.3.5), encoded by SAG0317_RS19285. Rhea 30938; KEGG R03346; MetaNetX MNXR102027.
- Hydrogen peroxide + H+ + NADH -> 2 H2O + NAD+ in the cytosol. NADH peroxidase, encoded by (SAG0317_RS15970 or SAG0317_RS18665) or (SAG0317_RS15970 or SAG0317_RS18665).

Genes: SAG0317_RS20545, 1154908.3.1594.peg, WP_001042263.1, SAG0317_RS18570, QOR44_RS01680, SAG0317_RS14335, SAG0317_RS20130, SAG0317_RS14275, 1154908.3.734_4.peg, SAG0317_RS20975, SAG0317_RS20985, WP_000173383.1, deoD, SAG0317_RS15970, SAG0317_RS18665, SAG0317_RS19285

Subsystem: NAD metabolism